Sesquiterpenoid and triterpenoid biosynthesis - Methylomonas sp. LL1
KEGG pathway mell00909
Organism: Methylomonas sp. LL1 (Prokaryotes > Bacteria > other Gammaproteobacteria > Methylomonas)
Genes are placed on KEGG's reference pathway by orthology. The organism may not use every step.
Class: Metabolism > Metabolism of terpenoids and polyketides

[Reactions]
  Squalene <=> Diploptene (R07322, EC 5.4.99.17). Catalysed by squalene-hopene/tetraprenyl-beta-curcumene cyclase: shc (IVG45_06140), shc (IVG45_22120).
  Squalene => Diplopterol. Squalene + H2O <=> Diplopterol (R07323, EC 4.2.1.129). Catalysed by squalene-hopene/tetraprenyl-beta-curcumene cyclase: shc.
